Eubacterium_hallii_DSM_3353_kbase_refined (hzauzqy/Exogenous-Nutrients): Glycolysis/gluconeogenesis
Organism: Anaerobutyricum hallii DSM 3353
32 reactions and 31 genes.

reaction | equation | compartment | EC | gene rule | PMID
6PHBG: 6-phospho-beta-glucosidase | Water + Salicin 6-phosphate => 2-(Hydroxymethyl)phenol + D-Glucose 6-phosphate | cytosol | 3.2.1.86 | Eubacterium_hallii_DSM_3353.fna_assembly.RAST.CDS.1587 | -
PGI: Glucose-6-Phosphate Isomerase | D-Glucose 6-phosphate <=> D-Fructose 6-phosphate | cytosol | 5.3.1.9 | Eubacterium_hallii_DSM_3353.fna_assembly.RAST.CDS.1444 | -
G6PI3: beta-D-Glucose 6-phosphate ketol-isomerase | beta-D-glucose 6-phosphate <=> D-Fructose 6-phosphate | cytosol | 5.3.1.9 | Eubacterium_hallii_DSM_3353.fna_assembly.RAST.CDS.1444 | -
PFK: Phosphofructokinase | ATP + D-Fructose 6-phosphate => ADP + D-Fructose 1,6-bisphosphate + proton | cytosol | 2.7.1.11 | Eubacterium_hallii_DSM_3353.fna_assembly.RAST.CDS.919 or Eubacterium_hallii_DSM_3353.fna_assembly.RAST.CDS.2245 | -
FBA: Fructose-Bisphosphate Aldolase | D-Fructose 1,6-bisphosphate <=> Dihydroxyacetone phosphate + Glyceraldehyde 3-phosphate | cytosol | 4.1.2.13 | Eubacterium_hallii_DSM_3353.fna_assembly.RAST.CDS.1186 or Eubacterium_hallii_DSM_3353.fna_assembly.RAST.CDS.765 or Eubacterium_hallii_DSM_3353.fna_assembly.RAST.CDS.1216 | -
TPI: Triose-Phosphate Isomerase | Dihydroxyacetone phosphate <=> Glyceraldehyde 3-phosphate | cytosol | 5.3.1.1 | Eubacterium_hallii_DSM_3353.fna_assembly.RAST.CDS.392 or Eubacterium_hallii_DSM_3353.fna_assembly.RAST.CDS.2571 | -
GAPD: Glyceraldehyde-3-Phosphate Dehydrogenase | Glyceraldehyde 3-phosphate + Nicotinamide adenine dinucleotide + hydrogenphosphate <=> 3-Phospho-D-glyceroyl phosphate + proton + Nicotinamide adenine dinucleotide - reduced | cytosol | 1.2.1.12, 1.2.1.59 | Eubacterium_hallii_DSM_3353.fna_assembly.RAST.CDS.390 | -
ACYP: Acylphosphatase | 3-Phospho-D-glyceroyl phosphate + Water => 3-Phospho-D-glycerate + proton + hydrogenphosphate | cytosol | 3.6.1.7 | Eubacterium_hallii_DSM_3353.fna_assembly.RAST.CDS.2045 | -
PGK: Phosphoglycerate Kinase | 3-Phospho-D-glycerate + ATP <=> 3-Phospho-D-glyceroyl phosphate + ADP | cytosol | 2.7.2.3 | Eubacterium_hallii_DSM_3353.fna_assembly.RAST.CDS.391 | -
PGM: Phosphoglycerate Mutase | D-Glycerate 2-phosphate <=> 3-Phospho-D-glycerate | cytosol | 5.4.2.1, 5.4.2.11, 5.4.2.12 | Eubacterium_hallii_DSM_3353.fna_assembly.RAST.CDS.393 or Eubacterium_hallii_DSM_3353.fna_assembly.RAST.CDS.1442 | -
FBP: Fructose-Bisphosphatase | D-Fructose 1,6-bisphosphate + Water => D-Fructose 6-phosphate + hydrogenphosphate | cytosol | 3.1.3.11 | Eubacterium_hallii_DSM_3353.fna_assembly.RAST.CDS.1434 | -
PGMT: Phosphoglucomutase | D-Glucose 1-phosphate <=> D-Glucose 6-phosphate | cytosol | 5.4.2.2, 5.4.2.5, 5.4.2.8 | - | -
6PHBG2: Salicin 6 phosphate glucohydrolase | Water + Salicin 6-phosphate => 2-(Hydroxymethyl)phenol + beta-D-glucose 6-phosphate | cytosol | - | Eubacterium_hallii_DSM_3353.fna_assembly.RAST.CDS.1587 | -
AB6PGH: Arbutin 6-phosphate glucohydrolase | Arbutin 6-phosphate + Water => D-Glucose 6-phosphate + Hydroquinone | cytosol | 3.2.1.86 | Eubacterium_hallii_DSM_3353.fna_assembly.RAST.CDS.1587 | -
AB6PGH2: Arbutin 6-phosphate glucohydrolase | Arbutin 6-phosphate + Water => beta-D-glucose 6-phosphate + Hydroquinone | cytosol | - | Eubacterium_hallii_DSM_3353.fna_assembly.RAST.CDS.1587 | -
ACS: Acetyl Coenzyme A Synthetase | Acetate + ATP + Coenzyme A => Acetyl-CoA + AMP + Diphosphate | cytosol | 6.2.1.1 | - | -
ALCD2x: alcohol dehydrogenase (ethanol) | Ethanol + Nicotinamide adenine dinucleotide <=> Acetaldehyde + proton + Nicotinamide adenine dinucleotide - reduced | cytosol | 1.1.1.1, 1.1.1.71 | Eubacterium_hallii_DSM_3353.fna_assembly.RAST.CDS.920 or Eubacterium_hallii_DSM_3353.fna_assembly.RAST.CDS.2625 | -
BGLA1: 6-phospho-beta-glucosidase | 6-Phospho-beta-D-glucosyl-(1,4)-D-glucose + Water => D-Glucose 6-phosphate + D-glucose | cytosol | - | Eubacterium_hallii_DSM_3353.fna_assembly.RAST.CDS.1587 | -
GALM1r: aldose 1-epimerase (glucose), reversible | beta D-glucose <=> D-glucose | cytosol | - | Eubacterium_hallii_DSM_3353.fna_assembly.RAST.CDS.1407 | -
HEX1: Hexokinase (D-Glucose:ATP) | ATP + D-glucose => ADP + D-Glucose 6-phosphate + proton | cytosol | 2.7.1.1, 2.7.1.2 | Eubacterium_hallii_DSM_3353.fna_assembly.RAST.CDS.535 | -
ENO: Enolase | D-Glycerate 2-phosphate <=> Water + Phosphoenolpyruvate | cytosol | 4.2.1.11 | Eubacterium_hallii_DSM_3353.fna_assembly.RAST.CDS.403 or Eubacterium_hallii_DSM_3353.fna_assembly.RAST.CDS.1910 | -
PYK: Pyruvate Kinase | ADP + proton + Phosphoenolpyruvate => ATP + Pyruvate | cytosol | 2.7.1.40 | Eubacterium_hallii_DSM_3353.fna_assembly.RAST.CDS.346 or Eubacterium_hallii_DSM_3353.fna_assembly.RAST.CDS.216 | -
LDH_L: L-Lactate Dehydrogenase | L-lactate + Nicotinamide adenine dinucleotide <=> proton + Nicotinamide adenine dinucleotide - reduced + Pyruvate | cytosol | 1.1.1.27 | Eubacterium_hallii_DSM_3353.fna_assembly.RAST.CDS.2986 or Eubacterium_hallii_DSM_3353.fna_assembly.RAST.CDS.984 or Eubacterium_hallii_DSM_3353.fna_assembly.RAST.CDS.1154 or Eubacterium_hallii_DSM_3353.fna_assembly.RAST.CDS.298 | -
PPDK: Pyruvate,phosphate dikinase. | ATP + hydrogenphosphate + Pyruvate => AMP + proton + Phosphoenolpyruvate + Diphosphate | cytosol | 2.7.9.1 | Eubacterium_hallii_DSM_3353.fna_assembly.RAST.CDS.2640 | -
r0122: GTP:Pyruvate O2-Phosphotransferase | GDP + proton + Phosphoenolpyruvate => GTP + Pyruvate | cytosol | - | Eubacterium_hallii_DSM_3353.fna_assembly.RAST.CDS.216 or Eubacterium_hallii_DSM_3353.fna_assembly.RAST.CDS.346 | -
r0153: CTP:Pyruvate O2-Phosphotransferase | CDP + proton + Phosphoenolpyruvate => CTP + Pyruvate | cytosol | - | Eubacterium_hallii_DSM_3353.fna_assembly.RAST.CDS.346 or Eubacterium_hallii_DSM_3353.fna_assembly.RAST.CDS.216 | -
r0165: UTP:Pyruvate O2-Phosphotransferase | proton + Phosphoenolpyruvate + UDP => Pyruvate + UTP | cytosol | - | Eubacterium_hallii_DSM_3353.fna_assembly.RAST.CDS.216 or Eubacterium_hallii_DSM_3353.fna_assembly.RAST.CDS.346 | -
r0280: DATP:Pyruvate O2-Phosphotransferase | dADP + proton + Phosphoenolpyruvate => dATP + Pyruvate | cytosol | 2.7.1.40 | Eubacterium_hallii_DSM_3353.fna_assembly.RAST.CDS.346 or Eubacterium_hallii_DSM_3353.fna_assembly.RAST.CDS.216 | -
r0413: DATP:Pyruvate O2-Phosphotransferase | dGDP + proton + Phosphoenolpyruvate => dGTP + Pyruvate | cytosol | - | Eubacterium_hallii_DSM_3353.fna_assembly.RAST.CDS.346 or Eubacterium_hallii_DSM_3353.fna_assembly.RAST.CDS.216 | -
FRUK: fructose-1-phosphate kinase | ATP + D-Fructose 1-phosphate => ADP + D-Fructose 1,6-bisphosphate + proton | cytosol | 2.7.1.56 | Eubacterium_hallii_DSM_3353.fna_assembly.RAST.CDS.937 | -
GLGC: glucose-1-phosphate adenylyltransferase | ATP + D-Glucose 1-phosphate + proton => ADP alpha-D-glucoside(2-) + Diphosphate | cytosol | 2.7.7.27 | Eubacterium_hallii_DSM_3353.fna_assembly.RAST.CDS.834 or Eubacterium_hallii_DSM_3353.fna_assembly.RAST.CDS.833 | -
PFK_2: Phosphofructokinase | ATP + D-Tagatose 6-phosphate => ADP + proton + D-Tagatose 1,6-biphosphate | cytosol | 2.7.1.11, 2.7.1.144, 2.7.1.56 | Eubacterium_hallii_DSM_3353.fna_assembly.RAST.CDS.2245 or Eubacterium_hallii_DSM_3353.fna_assembly.RAST.CDS.919 | -

Genes: Eubacterium_hallii_DSM_3353.fna_assembly.RAST.CDS.1587, Eubacterium_hallii_DSM_3353.fna_assembly.RAST.CDS.2045, Eubacterium_hallii_DSM_3353.fna_assembly.RAST.CDS.920, Eubacterium_hallii_DSM_3353.fna_assembly.RAST.CDS.2625, Eubacterium_hallii_DSM_3353.fna_assembly.RAST.CDS.403, Eubacterium_hallii_DSM_3353.fna_assembly.RAST.CDS.1910, Eubacterium_hallii_DSM_3353.fna_assembly.RAST.CDS.1186, Eubacterium_hallii_DSM_3353.fna_assembly.RAST.CDS.765, Eubacterium_hallii_DSM_3353.fna_assembly.RAST.CDS.1216, Eubacterium_hallii_DSM_3353.fna_assembly.RAST.CDS.1434, Eubacterium_hallii_DSM_3353.fna_assembly.RAST.CDS.937, Eubacterium_hallii_DSM_3353.fna_assembly.RAST.CDS.1444, Eubacterium_hallii_DSM_3353.fna_assembly.RAST.CDS.1407, Eubacterium_hallii_DSM_3353.fna_assembly.RAST.CDS.390, Eubacterium_hallii_DSM_3353.fna_assembly.RAST.CDS.834, Eubacterium_hallii_DSM_3353.fna_assembly.RAST.CDS.833, Eubacterium_hallii_DSM_3353.fna_assembly.RAST.CDS.535, Eubacterium_hallii_DSM_3353.fna_assembly.RAST.CDS.2986, Eubacterium_hallii_DSM_3353.fna_assembly.RAST.CDS.984, Eubacterium_hallii_DSM_3353.fna_assembly.RAST.CDS.1154, Eubacterium_hallii_DSM_3353.fna_assembly.RAST.CDS.298, Eubacterium_hallii_DSM_3353.fna_assembly.RAST.CDS.919, Eubacterium_hallii_DSM_3353.fna_assembly.RAST.CDS.2245, Eubacterium_hallii_DSM_3353.fna_assembly.RAST.CDS.391, Eubacterium_hallii_DSM_3353.fna_assembly.RAST.CDS.393, Eubacterium_hallii_DSM_3353.fna_assembly.RAST.CDS.1442, Eubacterium_hallii_DSM_3353.fna_assembly.RAST.CDS.2640, Eubacterium_hallii_DSM_3353.fna_assembly.RAST.CDS.346, Eubacterium_hallii_DSM_3353.fna_assembly.RAST.CDS.216, Eubacterium_hallii_DSM_3353.fna_assembly.RAST.CDS.392, Eubacterium_hallii_DSM_3353.fna_assembly.RAST.CDS.2571